One subsystem of P2_A1 (Mvgnu/glyclact), a genome-scale metabolic model of an organism or community that the file does not name: 11 reactions and 8 genes.
The model file names no subsystems; reactions are grouped by the subsystem or pathway that their identifiers have in BiGG, VMH, KEGG or MetaCyc, so a group may be only a fragment of its pathway.

- 4-Hydroxyphenylacetate + Flavin adenine dinucleotide reduced + O2 -> 3-4-Dihydroxyphenylacetate + Flavin adenine dinucleotide oxidized + H2O in the cytosol. 4 hydroxyphenylacetate 3 monooxygenase FADH2 (EC 1.14.14.9), encoded by JBDKMCIM_03626.
- 3-4-Dihydroxyphenylacetate + O2 -> 2-Hydroxy-5-carboxymethylmuconate-Semialdehyde + H+ in the cytosol. 3 4 dihydroxyphenylacetate 2 3 dioxygenase (EC 1.13.11.15), encoded by JBDKMCIM_03620.
- 2-Hydroxy-5-carboxymethylmuconate-Semialdehyde + H2O + Nicotinamide adenine dinucleotide -> 5-Carboxymethyl-2-hydroxymuconate + 2 H+ + Nicotinamide adenine dinucleotide - reduced in the cytosol. 4 carboxy 2 hydroxymuconate 6 semialdehyde dehydrogenase (EC 1.1.1.312, 1.2.1.60), encoded by JBDKMCIM_03619.
- 5-Carboxymethyl-2-hydroxymuconate -> 5-Carboxy-2-oxohept-3-enedioate in the cytosol. 5 carboxymethyl 2 hydroxymuconate delta isomerase (EC 5.3.3.10), encoded by JBDKMCIM_03621.
- 5-Carboxy-2-oxohept-3-enedioate + H+ -> 2-Hydroxyhepta-2-4-dienedioate + CO2 in the cytosol. 5 carboxy 2 oxohept 3 enedioate decarboxylation, encoded by JBDKMCIM_03618.
- 2-Hydroxyhepta-2-4-dienedioate + H2O -> 4-Hydroxy-2-ketopimelate in the cytosol. 2hh24dd hydratase, encoded by JBDKMCIM_03622.
- 4-Hydroxy-2-ketopimelate -> Pyruvate + Succinic semialdehyde in the cytosol. 4h2kpi Lyase (EC 4.1.2.52), encoded by JBDKMCIM_03623.
- 4 Hydroxyphenylacetic acid C8H8O3 + Flavin adenine dinucleotide reduced + O2 -> 3-4-Dihydroxyphenylacetate + Flavin adenine dinucleotide oxidized + H2O in the cytosol. 4 hydroxyphenylacetate 3 monooxygenase FADH2 (EC 1.14.14.9), encoded by JBDKMCIM_03626.
- 3-4-Dihydroxyphenylacetate + O2 -> 2-Hydroxy-5-carboxymethylmuconate-Semialdehyde + H+ in the cytosol. 3 4 dihydroxyphenylacetate 2 3 dioxygenase (EC 1.13.11.15), encoded by JBDKMCIM_03620.
- 4 Hydroxyphenylacetic acid C8H8O3 + H+ + Nicotinamide adenine dinucleotide - reduced + O2 -> 3-4-Dihydroxyphenylacetate + H2O + Nicotinamide adenine dinucleotide in the cytosol. 4 hydroxyphenylacetate 3 monooxygenase nadh (EC 1.14.14.9), encoded by JBDKMCIM_03626 or JBDKMCIM_03627.
- 4-Hydroxyphenylacetate + H+ + Nicotinamide adenine dinucleotide - reduced + O2 -> 3-4-Dihydroxyphenylacetate + H2O + Nicotinamide adenine dinucleotide in the cytosol. 4 hydroxyphenylacetate 3 monooxygenase nadh (EC 1.14.14.9), encoded by JBDKMCIM_03626 or JBDKMCIM_03627 or (JBDKMCIM_03626 and JBDKMCIM_03627).

Subsystem: 4 hydroxyphenylacetate catabolism